Cardiolipin Biosynthesis CL(16:0/20:4(5Z,8Z,11Z,14Z)/22:5(4Z,7Z,10Z,13Z,16Z)/22:5(4Z,7Z,10Z,13Z,16Z)) (SMP0027337, PW028214)

Organism: Homo sapiens
Category: Metabolic

Reactions and transport
1. NADH + Dihydroxyacetone phosphate + Hydrogen Ion => NAD + Glycerol 3-phosphate; enzyme: Glycerol-3-phosphate dehydrogenase [NAD(+)], cytoplasmic (GPD1)
2. Palmityl-CoA + Glycerol 3-phosphate => Coenzyme A + LPA(16:0/0:0); enzyme: Glycerol-3-phosphate acyltransferase 1, mitochondrial (GPAM)
3. Arachidonyl-CoA + LPA(16:0/0:0) => Coenzyme A + PA(16:0/20:4(5Z,8Z,11Z,14Z)); enzyme: 1-acyl-sn-glycerol-3-phosphate acyltransferase epsilon (AGPAT5)
4. Cytidine triphosphate + PA(16:0/20:4(5Z,8Z,11Z,14Z)) => CDP-DG(16:0/20:4(5Z,8Z,11Z,14Z)) + Pyrophosphate; enzyme: Phosphatidate cytidylyltransferase 2 (CDS2); EC 2.7.7.41
5. CDP-DG(16:0/20:4(5Z,8Z,11Z,14Z)) + Glycerol 3-phosphate => Cytidine monophosphate + PGP(16:0/20:4(5Z,8Z,11Z,14Z)); enzyme: CDP-diacylglycerol--glycerol-3-phosphate 3-phosphatidyltransferase, mitochondrial (PGS1); EC 2.7.8.5
6. Water + PGP(16:0/20:4(5Z,8Z,11Z,14Z)) => PG(16:0/20:4(5Z,8Z,11Z,14Z)) + Phosphate; enzyme: Phosphatidylglycerophosphatase and protein-tyrosine phosphatase 1 (PTPMT1)
7. PG(16:0/20:4(5Z,8Z,11Z,14Z)) + CDP-DG(22:5(4Z,7Z,10Z,13Z,16Z)/22:5(4Z,7Z,10Z,13Z,16Z)) => Cytidine monophosphate + CL(16:0/20:4(5Z,8Z,11Z,14Z)/22:5(4Z,7Z,10Z,13Z,16Z)/22:5(4Z,7Z,10Z,13Z,16Z)); enzyme: Cardiolipin synthase (CRLS1)

Linked pathways
Glycolysis via Dihydroxyacetone phosphate

Proteins
Phosphatidate cytidylyltransferase 2 (CDS2, O95674); Cardiolipin synthase (CRLS1, Q9UJA2); CDP-diacylglycerol--glycerol-3-phosphate 3-phosphatidyltransferase, mitochondrial (PGS1, Q32NB8); Glycerol-3-phosphate acyltransferase 1, mitochondrial (GPAM, Q9HCL2); Glycerol-3-phosphate dehydrogenase [NAD(+)], cytoplasmic (GPD1, P21695); Phosphatidylglycerophosphatase and protein-tyrosine phosphatase 1 (PTPMT1, Q8WUK0); 1-acyl-sn-glycerol-3-phosphate acyltransferase epsilon (AGPAT5, Q9NUQ2)

Metabolites
Arachidonyl-CoA; CDP-DG(16:0/20:4(5Z,8Z,11Z,14Z)); CDP-DG(22:5(4Z,7Z,10Z,13Z,16Z)/22:5(4Z,7Z,10Z,13Z,16Z)); CL(16:0/20:4(5Z,8Z,11Z,14Z)/22:5(4Z,7Z,10Z,13Z,16Z)/22:5(4Z,7Z,10Z,13Z,16Z)); Coenzyme A; Cytidine monophosphate; Cytidine triphosphate; Dihydroxyacetone phosphate; Glycerol 3-phosphate; Hydrogen Ion; LPA(16:0/0:0); NAD; NADH; PA(16:0/20:4(5Z,8Z,11Z,14Z)); PG(16:0/20:4(5Z,8Z,11Z,14Z)); PGP(16:0/20:4(5Z,8Z,11Z,14Z)); Palmityl-CoA; Phosphate; Pyrophosphate; Water

Summary
Cardiolipin (CL) is an important component of the inner mitochondrial membrane where it constitutes about 20% of the total lipid composition. It is essential for the optimal function of numerous enzymes that are involved in mitochondrial energy metabolism. (Wikipedia) Cardiolipin biosynthesis occurs mainly in the mitochondria, but there also exists an alternative synthesis route for CDP-diacylglycerol that takes place in the endoplasmic reticulum. This second route may supplement this pathway. All membrane-localized enzymes are coloured dark green in the image. First, dihydroxyacetone phosphate (or glycerone phosphate) from glycolysis is used by the cytosolic enzyme glycerol-3-phosphate dehydrogenase [NAD(+)] to synthesize sn-glycerol 3-phosphate. Second, the mitochondrial outer membrane enzyme glycerol-3-phosphate acyltransferase esterifies an acyl-group to the sn-1 position of sn-glycerol 3-phosphate to form 1-acyl-sn-glycerol 3-phosphate (lysophosphatidic acid or LPA). Third, the enzyme 1-acyl-sn-glycerol-3-phosphate acyltransferase converts LPA into phosphatidic acid (PA or 1,2-diacyl-sn-glycerol 3-phosphate) by esterifying an acyl-group to the sn-2 position of the glycerol backbone. PA is then transferred to the inner mitochondrial membrane to continue cardiolipin synthesis. Fourth, magnesium-dependent phosphatidate cytidylyltransferase catalyzes the conversion of PA into CDP-diacylglycerol. Fifth, CDP-diacylglycerol--glycerol-3-phosphate 3-phosphatidyltransferase synthesizes phosphatidylglycerophosphate (PGP). Sixth, phosphatidylglycerophosphatase and protein-tyrosine phosphatase dephosphorylates PGP to form phosphatidylglycerol (PG). Last, cardiolipin synthase catalyzes the synthesis of cardiolipin by transferring a phosphatidyl group from a second CDP-diacylglycerol to PG. It requires a divalent metal cation cofactor.

References
PMID 16678169, PMID 21173190, PMID 22409430, PMID 18238778, PMID 16460752, PMID 24549054, PMID 7772607, PMID 14702039, PMID 17974005